EMBL GEMs Paraclostridium bifermentans ATCC 638: Energy Metabolism
Organism: Paraclostridium bifermentans ATCC 638
8 reactions and 9 genes.
The model file names no subsystems; reactions are grouped by the subsystem or pathway that their identifiers have in BiGG, VMH, KEGG or MetaCyc, so a group may be only a fragment of its pathway.

- Flavin adenine dinucleotide reduced + Menaquinone 8 → Flavin adenine dinucleotide oxidized + Menaquinol 8 in the cytosol. Menaquinone:FAD oxidoreductase, encoded by etfB [WP_021430126_1] and KXZ80_RS11355 [WP_021433583_1] and KXZ80_RS01490 [WP_021434147_1].
- 2 Fe3+ [extracellular space] + Ubiquinol [cytosol] → 2 Fe2+ [extracellular space] + 2 H+ [extracellular space] + Ubiquinone [cytosol]. Quinon:iron(III) oxidoreductase, no gene assigned.
- 3 H+ [cytosol] + Nicotinamide adenine dinucleotide - reduced [cytosol] + Ubiquinone [cytosol] → Nicotinamide adenine dinucleotide [cytosol] + 2 H+ [extracellular space] + Ubiquinol [cytosol]. NADH dehydrogenase, encoded by rbr [WP_021431890_1].
- 3 H+ + Nicotinamide adenine dinucleotide - reduced + Ferredoxin (reduced form 4:2) → 2 H2 + Nicotinamide adenine dinucleotide + Ferredoxin (oxidized form 4:2) in the cytosol. Ferredoxin NADH linked hydrogenase, encoded by KXZ80_RS01385 [WP_021434164_1] and KXZ80_RS01380 [WP_021434165_1] and KXZ80_RS01375 [WP_021434166_1].
- 2 H2 + Nicotinamide adenine dinucleotide phosphate + Ferredoxin (oxidized form 4:2) ⇌ 3 H+ + Nicotinamide adenine dinucleotide phosphate - reduced + Ferredoxin (reduced form 4:2) in the cytosol. Ferredoxin NADPH linked hydrogenase, encoded by KXZ80_RS01385 [WP_021434164_1] and KXZ80_RS01380 [WP_021434165_1] and KXZ80_RS01375 [WP_021434166_1].
- Flavin adenine dinucleotide reduced + 2 Nicotinamide adenine dinucleotide + Ferredoxin (reduced form 4:2) ⇌ Flavin adenine dinucleotide oxidized + 2 Nicotinamide adenine dinucleotide - reduced + Ferredoxin (oxidized form 4:2) in the cytosol. NAD:FAD oxidoreductase, encoded by etfB [WP_021430126_1] and KXZ80_RS01490 [WP_021434147_1].
- Nicotinamide adenine dinucleotide - reduced + 2 Rubredoxin oxidized → H+ + Nicotinamide adenine dinucleotide + 2 Rubredoxin reduced in the cytosol. Rubredoxin oxidoreductase, encoded by cdr [WP_021433360_1] and KXZ80_RS11010 [WP_021433528_1].
- 4 H+ + O2 + 4 Rubredoxin reduced → 2 H2O + 4 Rubredoxin oxidized in the cytosol. Rubredoxin oxygen reductase, no gene assigned.

Genes: etfB, KXZ80_RS11355, KXZ80_RS01490, KXZ80_RS01385, KXZ80_RS01380, KXZ80_RS01375, rbr, cdr, KXZ80_RS11010